One subsystem of 352 (emmaatlls/git_repository_emma), a genome-scale metabolic model of an organism or community that the file does not name: 13 reactions and 5 genes.
The model file names no subsystems; reactions are grouped by the subsystem or pathway that their identifiers have in BiGG, VMH, KEGG or MetaCyc, so a group may be only a fragment of its pathway.

reaction | equation | compartment | EC | gene rule | PMID
Aminopeptidase | Gly asn L + H2O <-> L-Asparagine + Glycine | cytosol | - | HDIOOA_03213 | -
Aminopeptidase | Gly asp L + H2O <-> L-Aspartate + Glycine | cytosol | - | HDIOOA_03213 | -
Aminopeptidase | Ala L asp L + H2O <-> L-Alanine + L-Aspartate | cytosol | - | HDIOOA_03213 | -
Aminopeptidase | H2O + H+ + Met L ala L C8H16N2O3S <-> L-Alanine + L-Methionine | cytosol | - | HDIOOA_03213 | -
Aminopeptidase | Ala L glu L + H2O <-> L-Alanine + L-Glutamate | cytosol | - | HDIOOA_03213 | -
Aminopeptidase | Gly glu L + H2O <-> L-Glutamate + Glycine | cytosol | - | HDIOOA_03213 | -
Ornithine transacetylase | N2-Acetyl-L-ornithine + L-Glutamate <-> N-Acetyl-L-glutamate + Ornithine | cytosol | 2.3.1.35 | HDIOOA_01960 | -
Ornithine cyclodeaminase | Ornithine -> Ammonium + L-Proline | cytosol | - | HDIOOA_02719 | -
Aminopeptidase | Gly pro L C7H12N2O3 + H2O -> Glycine + H+ + L-Proline | cytosol | - | HDIOOA_03213 | -
Aminopeptidase | H2O + Proline-histidine-glutamine tripeptide -> L-Glutamate + L-Histidine + L-Proline | cytosol | - | HDIOOA_03213 | -
Aminopeptidase | H2O + Serine-glutamine-glycine tripeptide -> L-Glutamate + Glycine + L-Serine | cytosol | - | HDIOOA_03213 | -
Phospho-threonine phosphatase | H2O + L-Threonine O-3-phosphate <-> Phosphate + L-Threonine | cytosol | - | HDIOOA_03254 | -
PUTA3 | L-Glutamate 5-semialdehyde + H2O + Nicotinamide adenine dinucleotide -> L-Glutamate + 2 H+ + Nicotinamide adenine dinucleotide - reduced | cytosol | 1.2.1.88, 1.5.1.12 | HDIOOA_02698 | -

Subsystem: Amino Acid Metabolism